Pathway: Biosynthesis of cofactors - Phyllostomus discolor (pale spear-nosed bat)
KEGG pathway pdic01240
Organism: Phyllostomus discolor (pale spear-nosed bat) (Eukaryotes > Animals > Mammals > Chiroptera)
The steps and any description are KEGG's general ones. This genome's genes are matched to them by orthology.
Class: Pathway map

Heme biosynthesis, animals and fungi, glycine => heme (module M00868, complete in this genome):
1) Glycine => 5-Aminolevulinate. Succinyl-CoA + Glycine <=> 5-Aminolevulinate + CoA + CO2 (R00830, EC 2.3.1.37). Catalysed by 5-aminolevulinate synthase: ALAS1 (114501615), ALAS2 (114504761).
2) 5-Aminolevulinate => Porphobilinogen. 2 5-Aminolevulinate <=> Porphobilinogen + 2 H2O (R00036, EC 4.2.1.24). Catalysed by porphobilinogen synthase: ALAD (114508640).
3) Porphobilinogen => Hydroxymethylbilane. 4 Porphobilinogen + H2O <=> Hydroxymethylbilane + 4 Ammonia (R00084, EC 2.5.1.61). Catalysed by hydroxymethylbilane synthase: HMBS (114499680).
4) Hydroxymethylbilane => Uroporphyrinogen III. Hydroxymethylbilane <=> Uroporphyrinogen III + H2O (R03165, EC 4.2.1.75). Catalysed by uroporphyrinogen-III synthase: UROS (114497697).
5) Uroporphyrinogen III => Coproporphyrinogen III. Uroporphyrinogen III <=> Coproporphyrinogen III + 4 CO2 (R03197, EC 4.1.1.37). Catalysed by uroporphyrinogen decarboxylase: UROD (114497781).
6) Coproporphyrinogen III => Protoporphyrinogen IX. Coproporphyrinogen III + Oxygen <=> Protoporphyrinogen IX + 2 CO2 + 2 H2O (R03220, EC 1.3.3.3). Catalysed by coproporphyrinogen III oxidase: CPOX (114491045).
7) Protoporphyrinogen IX => Protoporphyrin. Protoporphyrinogen IX + 3 Oxygen <=> Protoporphyrin + 3 Hydrogen peroxide (R03222, EC 1.3.3.4). Catalysed by protoporphyrinogen/coproporphyrinogen III oxidase: PPOX (114489408).
8) Protoporphyrin => Heme. Protoporphyrin + Fe2+ <=> Heme + 2 H+ (R00310, EC 4.98.1.1). Catalysed by protoporphyrin/coproporphyrin ferrochelatase: FECH (114506423).

NAD biosynthesis, tryptophan => quinolinate => NAD (module M00912, complete in this genome):
1) L-Tryptophan => L-Formylkynurenine. L-Tryptophan + Oxygen <=> L-Formylkynurenine (R00678, EC 1.13.11.11, 1.13.11.52). Catalysed by tryptophan 2,3-dioxygenase: TDO2 (114503410); indoleamine 2,3-dioxygenase: IDO1 (114508403), IDO2 (114508713).
2) L-Formylkynurenine => L-Kynurenine. L-Formylkynurenine + H2O <=> Formate + L-Kynurenine (R01959, EC 3.5.1.9). Catalysed by arylformamidase: AFMID (114503199).
3) L-Kynurenine => 3-Hydroxy-L-kynurenine. L-Kynurenine + Oxygen + NADPH + H+ <=> 3-Hydroxy-L-kynurenine + NADP+ + H2O (R01960, EC 1.14.13.9). Catalysed by kynurenine 3-monooxygenase: KMO (114512456).
4) 3-Hydroxy-L-kynurenine => 3-Hydroxyanthranilate. 3-Hydroxy-L-kynurenine + H2O <=> 3-Hydroxyanthranilate + L-Alanine (R02668, EC 3.7.1.3). Catalysed by kynureninase: KYNU (114494740).
5) 3-Hydroxyanthranilate => 2-Amino-3-carboxymuconate semialdehyde. 3-Hydroxyanthranilate + Oxygen <=> 2-Amino-3-carboxymuconate semialdehyde (R02665, EC 1.13.11.6). Catalysed by 3-hydroxyanthranilate 3,4-dioxygenase: HAAO (114500146).
6) 2-Amino-3-carboxymuconate semialdehyde => Quinolinate. Quinolinate + H2O <=> 2-Amino-3-carboxymuconate semialdehyde (R04293). Non-enzymatic.
7) Quinolinate => Nicotinate D-ribonucleotide. Nicotinate D-ribonucleotide + Diphosphate + CO2 <=> Quinolinate + 5-Phospho-alpha-D-ribose 1-diphosphate (R03348, EC 2.4.2.19). Catalysed by nicotinate-nucleotide pyrophosphorylase (carboxylating): QPRT (114508170).
8) Nicotinate D-ribonucleotide => Deamino-NAD+. ATP + Nicotinate D-ribonucleotide <=> Diphosphate + Deamino-NAD+ (R03005, EC 2.7.7.1, 2.7.7.18). Catalysed by nicotinamide mononucleotide adenylyltransferase: NMNAT1 (114497470), NMNAT3 (114502146), NMNAT2 (114511898).
9) Deamino-NAD+ => NAD+. ATP + Deamino-NAD+ + L-Glutamine + H2O <=> AMP + Diphosphate + NAD+ + L-Glutamate (R00257, EC 6.3.5.1). Catalysed by NAD+ synthase (glutamine-hydrolysing): NADSYN1 (114489995).

Ubiquinone biosynthesis, eukaryotes, 4-hydroxybenzoate + polyprenyl-PP => ubiquinone (module M00128, complete in this genome):
1) 4-Hydroxybenzoate + all-trans-Polyprenyl diphosphate => 4-Hydroxy-3-polyprenylbenzoate. all-trans-Polyprenyl diphosphate + 4-Hydroxybenzoate <=> 4-Hydroxy-3-polyprenylbenzoate + Diphosphate (R05000, EC 2.5.1.39). Catalysed by 4-hydroxybenzoate polyprenyltransferase: COQ2 (114493262).
2) 4-Hydroxy-3-polyprenylbenzoate => 3,4-Dihydroxy-5-polyprenylbenzoate. 4-Hydroxy-3-polyprenylbenzoate + 2 Reduced [2Fe-2S] ferredoxin + Oxygen + 2 H+ <=> 3,4-Dihydroxy-5-polyprenylbenzoate + 2 Oxidized [2Fe-2S] ferredoxin + H2O (R08770, EC 1.14.15.45). Catalysed by 4-hydroxy-3-polyprenylbenzoate 5-hydroxylase / 2-methoxy-6-polyprenylphenol 4-hydroxylase: COQ6 (114492251).
3) 3,4-Dihydroxy-5-polyprenylbenzoate => 3-Methoxy-4-hydroxy-5-polyprenylbenzoate. 3,4-Dihydroxy-5-polyprenylbenzoate + S-Adenosyl-L-methionine <=> 3-Methoxy-4-hydroxy-5-polyprenylbenzoate + S-Adenosyl-L-homocysteine (R08771, EC 2.1.1.114). Catalysed by polyprenyldihydroxybenzoate methyltransferase / 3-demethylubiquinol 3-O-methyltransferase: COQ3 (114495600).
4) 3-Methoxy-4-hydroxy-5-polyprenylbenzoate => 2-Polyprenyl-6-methoxyphenol. 3-Methoxy-4-hydroxy-5-polyprenylbenzoate <=> 2-Polyprenyl-6-methoxyphenol + CO2 (R08772, EC 4.1.1.130). Catalysed by 4-hydroxy-3-methoxy-5-polyprenylbenzoate decarboxylase: COQ4 (114504213).
5) 2-Polyprenyl-6-methoxyphenol => 2-Methoxy-6-all-trans-polyprenyl-1,4-benzoquinol. 2-Polyprenyl-6-methoxyphenol + 2 Reduced [2Fe-2S] ferredoxin + Oxygen + 2 H+ <=> 2-Methoxy-6-all-trans-polyprenyl-1,4-benzoquinol + 2 Oxidized [2Fe-2S] ferredoxin + H2O (R13426, EC 1.14.15.46). Catalysed by 4-hydroxy-3-polyprenylbenzoate 5-hydroxylase / 2-methoxy-6-polyprenylphenol 4-hydroxylase: COQ6.
6) 2-Methoxy-6-all-trans-polyprenyl-1,4-benzoquinol => 5-Methoxy-2-methyl-3-(all-trans-polyprenyl)benzene-1,4-diol. S-Adenosyl-L-methionine + 2-Methoxy-6-all-trans-polyprenyl-1,4-benzoquinol <=> S-Adenosyl-L-homocysteine + 5-Methoxy-2-methyl-3-(all-trans-polyprenyl)benzene-1,4-diol (R09737, EC 2.1.1.201). Catalysed by 2-methoxy-6-polyprenyl-1,4-benzoquinol methylase: COQ5 (114509540).
7) 5-Methoxy-2-methyl-3-(all-trans-polyprenyl)benzene-1,4-diol => 2-Polyprenyl-3-methyl-6-methoxy-1,4-benzoquinone. Reaction R13456. No gene is listed for this step.
8) 2-Polyprenyl-3-methyl-6-methoxy-1,4-benzoquinone => 2-Polyprenyl-3-methyl-5-hydroxy-6-methoxy-1,4-benzoquinone. 2-Polyprenyl-3-methyl-6-methoxy-1,4-benzoquinone + NADH + Oxygen <=> 2-Polyprenyl-3-methyl-5-hydroxy-6-methoxy-1,4-benzoquinone + NAD+ + H2O (R13408, EC 1.14.13.253). Catalysed by 3-demethoxyubiquinone 3-hydroxylase (NADH): COQ7 (114512033).
9) 2-Polyprenyl-3-methyl-5-hydroxy-6-methoxy-1,4-benzoquinone => Ubiquinone. 2-Polyprenyl-3-methyl-5-hydroxy-6-methoxy-1,4-benzoquinone + S-Adenosyl-L-methionine <=> Ubiquinone + S-Adenosyl-L-homocysteine (R08781, EC 2.1.1.64). Catalysed by polyprenyldihydroxybenzoate methyltransferase / 3-demethylubiquinol 3-O-methyltransferase: COQ3.

Adenine ribonucleotide biosynthesis, IMP => ADP,ATP (module M00049, complete in this genome):
1) IMP => N6-(1,2-Dicarboxyethyl)-AMP. GTP + IMP + L-Aspartate <=> GDP + Orthophosphate + N6-(1,2-Dicarboxyethyl)-AMP (R01135, EC 6.3.4.4). Catalysed by adenylosuccinate synthase: ADSS1 (114492494), ADSS2 (114512416).
2) N6-(1,2-Dicarboxyethyl)-AMP => AMP. N6-(1,2-Dicarboxyethyl)-AMP <=> Fumarate + AMP (R01083, EC 4.3.2.2). Catalysed by adenylosuccinate lyase: ADSL (114513730).
3) AMP => ADP. ATP + AMP <=> 2 ADP (R00127, EC 2.7.4.3). Catalysed by adenylate kinase: AK7 (114492958), AK2 (114497446), AK5 (114497593), AK4 (114497908), AK1 (114499308), AK8 (114509351); adenylate kinase: AK6 (114491502), 114496190; adenylate/nucleoside-diphosphate kinase: AK9 (114495448). Alternatively: Nucleoside triphosphate + AMP <=> NDP + ADP (R00333, EC 2.7.4.10). Catalysed by nucleoside-triphosphate--adenylate kinase: AK3 (114492980), 114513176.
4) ADP => ATP. ATP + NDP <=> ADP + Nucleoside triphosphate (R00331, EC 2.7.4.6). Catalysed by nucleoside-diphosphate kinase: NME4 (114499222), NME6 (114501853), 114502902, 114502903, 114507418, NME3 (114509579), NME7 (114511959); adenylate/nucleoside-diphosphate kinase: AK9.

Pyrimidine ribonucleotide biosynthesis, UMP => UDP/UTP,CDP/CTP (module M00052, complete in this genome):
1) UMP <=> UDP. ATP + UMP <=> ADP + UDP (R00158, EC 2.7.4.14). Catalysed by UMP-CMP kinase: CMPK1 (114496754); UMP-CMP kinase 2, mitochondrial: CMPK2 (114498747).
2) UDP <=> UTP. ATP + UDP <=> ADP + UTP (R00156, EC 2.7.4.6). Catalysed by nucleoside-diphosphate kinase: NME4, NME6, 114502902, 114502903, 114507418, NME3, NME7; adenylate/nucleoside-diphosphate kinase: AK9.
3) UTP => CTP. ATP + UTP + Ammonia <=> ADP + Orthophosphate + CTP (R00571, EC 6.3.4.2). Catalysed by CTP synthase: CTPS1 (114496451), CTPS2 (114505036). Alternatively: ATP + UTP + L-Glutamine + H2O <=> ADP + Orthophosphate + CTP + L-Glutamate (R00573, EC 6.3.4.2). Catalysed by CTP synthase: CTPS1, CTPS2.
4) CTP <=> CDP. ATP + CDP <=> ADP + CTP (R00570, EC 2.7.4.6). Catalysed by nucleoside-diphosphate kinase: NME4, NME6, 114502902, 114502903, 114507418, NME3, NME7; adenylate/nucleoside-diphosphate kinase: AK9.

C1-unit interconversion, eukaryotes (module M00141, complete in this genome):
1) Tetrahydrofolate => 5,10-Methylenetetrahydrofolate. 5,10-Methylenetetrahydrofolate + Glycine + H2O <=> Tetrahydrofolate + L-Serine (R00945, EC 2.1.2.1). Catalysed by glycine hydroxymethyltransferase: SHMT2 (114513194), SHMT1 (114515202).
2) 5,10-Methylenetetrahydrofolate <=> 5,10-Methenyltetrahydrofolate. 5,10-Methylenetetrahydrofolate + NADP+ <=> 5,10-Methenyltetrahydrofolate + NADPH (R01220, EC 1.5.1.5). Catalysed by methylenetetrahydrofolate dehydrogenase (NADP+) / methenyltetrahydrofolate cyclohydrolase / formyltetrahydrofolate synthetase: MTHFD1 (114491521). Alternatively: 5,10-Methylenetetrahydrofolate + NAD+ <=> 5,10-Methenyltetrahydrofolate + NADH (R01218, EC 1.5.1.15). Catalysed by methylenetetrahydrofolate dehydrogenase(NAD+) / 5,10-methenyltetrahydrofolate cyclohydrolase: MTHFD2L (114492524), MTHFD2 (114500000).
3) 5,10-Methenyltetrahydrofolate <=> 10-Formyltetrahydrofolate. 5,10-Methenyltetrahydrofolate + H2O <=> 10-Formyltetrahydrofolate + H+ (R01655, EC 3.5.4.9). Catalysed by methylenetetrahydrofolate dehydrogenase (NADP+) / methenyltetrahydrofolate cyclohydrolase / formyltetrahydrofolate synthetase: MTHFD1; methylenetetrahydrofolate dehydrogenase(NAD+) / 5,10-methenyltetrahydrofolate cyclohydrolase: MTHFD2L, MTHFD2.
4) 10-Formyltetrahydrofolate => Tetrahydrofolate. Tetrahydrofolate + Formate + ATP <=> ADP + Orthophosphate + 10-Formyltetrahydrofolate (R00943, EC 6.3.4.3). Catalysed by methylenetetrahydrofolate dehydrogenase (NADP+) / methenyltetrahydrofolate cyclohydrolase / formyltetrahydrofolate synthetase: MTHFD1; monofunctional C1-tetrahydrofolate synthase, mitochondrial: MTHFD1L (114495349).

Coenzyme A biosynthesis, pantothenate => CoA (module M00120, complete in this genome):
1) Pantothenate => D-4'-Phosphopantothenate. ATP + Pantothenate <=> ADP + D-4'-Phosphopantothenate (R03018, EC 2.7.1.33). Catalysed by type II pantothenate kinase: PANK1 (114496587), PANK2 (114506619), PANK3 (114509782).
2) D-4'-Phosphopantothenate => (R)-4'-Phosphopantothenoyl-L-cysteine. ATP + D-4'-Phosphopantothenate + L-Cysteine <=> AMP + Diphosphate + (R)-4'-Phosphopantothenoyl-L-cysteine (R04230, EC 6.3.2.51). Catalysed by phosphopantothenate---cysteine ligase (ATP): PPCS (114496621).
3) (R)-4'-Phosphopantothenoyl-L-cysteine => Pantetheine 4'-phosphate. (R)-4'-Phosphopantothenoyl-L-cysteine <=> Pantetheine 4'-phosphate + CO2 (R03269, EC 4.1.1.36). Catalysed by phosphopantothenoylcysteine decarboxylase: PPCDC (114492686).
4) Pantetheine 4'-phosphate => Dephospho-CoA. ATP + Pantetheine 4'-phosphate <=> Diphosphate + Dephospho-CoA (R03035, EC 2.7.7.3). Catalysed by phosphopantetheine adenylyltransferase / dephospho-CoA kinase: COASY (114503453).
5) Dephospho-CoA => CoA. ATP + Dephospho-CoA <=> ADP + CoA (R00130, EC 2.7.1.24). Catalysed by phosphopantetheine adenylyltransferase / dephospho-CoA kinase: COASY.

Molybdenum cofactor biosynthesis, GTP => molybdenum cofactor (module M00880, complete in this genome):
1) GTP => (8S)-3',8-Cyclo-7,8-dihydroguanosine 5'-triphosphate. GTP + S-Adenosyl-L-methionine + Reduced acceptor <=> (8S)-3',8-Cyclo-7,8-dihydroguanosine 5'-triphosphate + 5'-Deoxyadenosine + L-Methionine + Acceptor (R09394, EC 4.1.99.22). Catalysed by GTP 3',8-cyclase / cyclic pyranopterin monophosphate synthase: MOCS1 (114494569).
2) (8S)-3',8-Cyclo-7,8-dihydroguanosine 5'-triphosphate => Precursor Z. (8S)-3',8-Cyclo-7,8-dihydroguanosine 5'-triphosphate + H2O <=> Precursor Z + Diphosphate (R11372, EC 4.6.1.17). Catalysed by GTP 3',8-cyclase / cyclic pyranopterin monophosphate synthase: MOCS1.
3) Precursor Z => Molybdopterin. Precursor Z + 2 Thiocarboxy-[sulfur-carrier protein] <=> Molybdopterin + 2 Sulfur-carrier protein (R09395, EC 2.8.1.12). Catalysed by molybdopterin synthase catalytic subunit: MOCS2 (114510160).
4) Molybdopterin => Adenylated molybdopterin. ATP + Molybdopterin <=> Diphosphate + Adenylated molybdopterin (R09726, EC 2.7.7.75). Catalysed by gephyrin: GPHN (114493433).
5) Adenylated molybdopterin => Molybdoenzyme molybdenum cofactor. Adenylated molybdopterin + Molybdate <=> Molybdoenzyme molybdenum cofactor + AMP + H2O (R09735, EC 2.10.1.1). Catalysed by gephyrin: GPHN.

Glutathione biosynthesis, glutamate => glutathione (module M00118, complete in this genome):
1) L-Glutamate => gamma-L-Glutamyl-L-cysteine. ATP + L-Glutamate + L-Cysteine <=> ADP + Orthophosphate + gamma-L-Glutamyl-L-cysteine (R00894, EC 6.3.2.2). Catalysed by glutamate---cysteine ligase catalytic subunit: GCLC (114494312); glutamate---cysteine ligase regulatory subunit: GCLM (114497581).
2) gamma-L-Glutamyl-L-cysteine => Glutathione. ATP + gamma-L-Glutamyl-L-cysteine + Glycine <=> ADP + Orthophosphate + Glutathione (R00497, EC 6.3.2.3). Catalysed by glutathione synthase: GSS (114506989).

Lipoic acid biosynthesis, eukaryotes, octanoyl-ACP => dihydrolipoyl-H (module M00882, complete in this genome):
1) Octanoyl-[acp] => [Glycine cleavage system H]-N6-octanoyl-L-lysine. Octanoyl-[acp] + Glycine cleavage system H <=> [Glycine cleavage system H]-N6-octanoyl-L-lysine + Acyl-carrier protein (R12428, EC 2.3.1.181). Catalysed by lipoyl(octanoyl) transferase 2: LIPT2 (114500356).
2) [Glycine cleavage system H]-N6-octanoyl-L-lysine => Dihydrolipoylprotein. [Glycine cleavage system H]-N6-octanoyl-L-lysine + [Fe-S] cluster scaffold protein carrying a [4Fe-4S]2+ cluster + 2 S-Adenosyl-L-methionine + 2 Reduced [2Fe-2S] ferredoxin + 8 H+ <=> Dihydrolipoylprotein + [Fe-S] cluster scaffold protein + 2 Hydrogen sulfide + 4 Fe2+ + 2 L-Methionine + 2 5'-Deoxyadenosine + 2 Oxidized [2Fe-2S] ferredoxin (R12424, EC 2.8.1.8). Catalysed by lipoyl synthase: LIAS (114491749).

Ascorbate biosynthesis, animals, glucose-1P => ascorbate (module M00129, partly present):
1) D-Glucose 1-phosphate => UDP-glucose. UTP + D-Glucose 1-phosphate <=> Diphosphate + UDP-glucose (R00289, EC 2.7.7.9). Catalysed by UTP--glucose-1-phosphate uridylyltransferase: UGP2 (114498605).
2) UDP-glucose => UDP-glucuronate. UDP-glucose + H2O + 2 NAD+ <=> UDP-glucuronate + 2 NADH + 2 H+ (R00286, EC 1.1.1.22). Catalysed by UDPglucose 6-dehydrogenase: UGDH (114491748).
3) UDP-glucuronate => beta-D-Glucuronoside. UDP-glucuronate + ROH <=> UDP + beta-D-Glucuronoside (R01383, EC 2.4.1.17). Catalysed by glucuronosyltransferase: 114491764, UGT2A3 (114491865), 114492295, 114492296, 114492463, 114494130, 114494131, 114494134, 114494135, 114494355, 118499650.
4) beta-D-Glucuronoside => D-Glucuronate. H2O + beta-D-Glucuronoside <=> D-Glucuronate + Alcohol (R01478, EC 3.2.1.31). Catalysed by beta-glucuronidase: GUSB (114505797).
5) D-Glucuronate => L-Gulonate. L-Gulonate + NADP+ <=> D-Glucuronate + NADPH + H+ (R01481, EC 1.1.1.2). Catalysed by alcohol dehydrogenase (NADP+): AKR1A1 (114497481).
6) L-Gulonate => L-Gulono-1,4-lactone. L-Gulono-1,4-lactone + H2O <=> L-Gulonate (R02933, EC 3.1.1.17). Catalysed by gluconolactonase: RGN (114505473).
7) L-Gulono-1,4-lactone => Ascorbate. Reaction R03184 then R00647 or R10053. No gene is listed for this step.

De novo pyrimidine biosynthesis, glutamine (+ PRPP) => UMP (module M00051, partly present):
1) L-Glutamine => Carbamoyl phosphate. 2 ATP + L-Glutamine + HCO3- + H2O <=> 2 ADP + Orthophosphate + L-Glutamate + Carbamoyl phosphate (R00575, EC 6.3.5.5). Catalysed by carbamoyl-phosphate synthase / aspartate carbamoyltransferase / dihydroorotase: CAD (114498575).
2) Carbamoyl phosphate => N-Carbamoyl-L-aspartate. Carbamoyl phosphate + L-Aspartate <=> Orthophosphate + N-Carbamoyl-L-aspartate (R01397, EC 2.1.3.2). Catalysed by carbamoyl-phosphate synthase / aspartate carbamoyltransferase / dihydroorotase: CAD.
3) N-Carbamoyl-L-aspartate => (S)-Dihydroorotate. (S)-Dihydroorotate + H2O <=> N-Carbamoyl-L-aspartate (R01993, EC 3.5.2.3). Catalysed by carbamoyl-phosphate synthase / aspartate carbamoyltransferase / dihydroorotase: CAD.
4) (S)-Dihydroorotate => Orotate. (S)-Dihydroorotate + Quinone <=> Orotate + Hydroquinone (R01868, EC 1.3.5.2). Catalysed by dihydroorotate dehydrogenase: DHODH (114488131).
5) Orotate + 5-Phospho-alpha-D-ribose 1-diphosphate => Orotidine 5'-phosphate. Orotidine 5'-phosphate + Diphosphate <=> Orotate + 5-Phospho-alpha-D-ribose 1-diphosphate (R01870, EC 2.4.2.10). Catalysed by uridine monophosphate synthetase: UMPS (114490938).
6) Orotidine 5'-phosphate => UMP. Orotidine 5'-phosphate <=> UMP + CO2 (R00965, EC 4.1.1.23). Catalysed by uridine monophosphate synthetase: UMPS.

Heme biosynthesis, bacteria, glutamyl-tRNA => coproporphyrin III => heme (module M00926, partly present):
1) L-Glutamyl-tRNA(Glu) => (S)-4-Amino-5-oxopentanoate. Reaction R04109. No gene is listed for this step.
2) (S)-4-Amino-5-oxopentanoate => 5-Aminolevulinate. Reaction R02272. No gene is listed for this step.
3) 5-Aminolevulinate => Porphobilinogen. Reaction R00036 (ALAD), as in step 2 of module M00868.
4) Porphobilinogen => Hydroxymethylbilane. Reaction R00084 (HMBS), as in step 3 of module M00868.
5) Hydroxymethylbilane => Uroporphyrinogen III. Reaction R03165 (UROS), as in step 4 of module M00868.
6) Uroporphyrinogen III => Coproporphyrinogen III. Reaction R03197 (UROD), as in step 5 of module M00868.
7) Coproporphyrinogen III => Coproporphyrin III. Coproporphyrinogen III + 3 Oxygen <=> Coproporphyrin III + 3 Hydrogen peroxide (R04178, EC 1.3.3.15). Catalysed by protoporphyrinogen/coproporphyrinogen III oxidase: PPOX.
8) Coproporphyrin III => Fe-coproporphyrin III. Fe-coproporphyrin III + 2 H+ <=> Coproporphyrin III + Fe2+ (R11329, EC 4.99.1.9). Catalysed by protoporphyrin/coproporphyrin ferrochelatase: FECH.
9) Fe-coproporphyrin III => Heme. Reaction R11522. No gene is listed for this step.

NAD biosynthesis, aspartate => quinolinate => NAD (module M00115, partly present):
1) L-Aspartate => Iminoaspartate. L-Aspartate + NAD+ <=> Iminoaspartate + NADH + H+ (R07410, EC 1.4.1.21). Catalysed by aspartate dehydrogenase: ASPDH (114511720). Alternatively: L-Aspartate + NADP+ <=> Iminoaspartate + NADPH + H+ (R07407, EC 1.4.1.21). Catalysed by aspartate dehydrogenase: ASPDH.
2) Iminoaspartate => Quinolinate. Reaction R04292. No gene is listed for this step.
3) Quinolinate => Nicotinate D-ribonucleotide. Reaction R03348 (QPRT), as in step 7 of module M00912.
4) Nicotinate D-ribonucleotide => Deamino-NAD+. Reaction R03005 (NMNAT1, NMNAT3, NMNAT2), as in step 8 of module M00912.
5) Deamino-NAD+ => NAD+. Reaction R00257 (NADSYN1), as in step 9 of module M00912.

Further reactions:
* L-Glutamate => L-Glutamyl-tRNA(Glu). tRNA(Glu) + L-Glutamate + ATP <=> L-Glutamyl-tRNA(Glu) + Diphosphate + AMP (R05578, EC 6.1.1.17). Catalysed by glutamyl-tRNA synthetase: EARS2 (114505157); bifunctional glutamyl/prolyl-tRNA synthetase: EPRS1 (114512384).
* Malonyl-[acp] methyl ester => 3-Ketoglutaryl-[acp] methyl ester. Malonyl-[acp] methyl ester + Malonyl-[acyl-carrier protein] <=> 3-Ketoglutaryl-[acp] methyl ester + CO2 + Acyl-carrier protein (R10115, EC 2.3.1.179). Catalysed by 3-oxoacyl-[acyl-carrier-protein] synthase II: OXSM (114501992).
* Glutaryl-[acp] methyl ester => 3-Ketopimeloyl-[acp] methyl ester. Glutaryl-[acp] methyl ester + Malonyl-[acyl-carrier protein] <=> 3-Ketopimeloyl-[acp] methyl ester + CO2 + Acyl-carrier protein (R10119, EC 2.3.1.179). Catalysed by 3-oxoacyl-[acyl-carrier-protein] synthase II: OXSM.
* Riboflavin => FMN. ATP + Riboflavin <=> ADP + FMN (R00549, EC 2.7.1.26). Catalysed by riboflavin kinase: RFK (114497440).
* FMN => FAD. ATP + FMN <=> Diphosphate + FAD (R00161, EC 2.7.7.2). Catalysed by FAD synthetase: FLAD1 (114488941).
* 5-Methoxy-2-methyl-3-(all-trans-polyprenyl)benzene-1,4-diol => 3-Demethylubiquinol. 5-Methoxy-2-methyl-3-(all-trans-polyprenyl)benzene-1,4-diol + Reduced acceptor + Oxygen <=> 3-Demethylubiquinol + Acceptor + H2O (R12067, EC 1.14.99.60). Catalysed by 3-demethoxyubiquinol 3-hydroxylase: COQ7.
* Cob(II)yrinate a,c diamide => Adenosyl cobyrinate a,c diamide. 2 ATP + 2 Cob(II)yrinate a,c diamide + [Reduced NADPH---hemoprotein reductase] <=> 2 Triphosphate + 2 Adenosyl cobyrinate a,c diamide + [Oxidized NADPH---hemoprotein reductase] (R12184, EC 2.5.1.17). Catalysed by cob(I)alamin adenosyltransferase: MMAB (114509778).
* D-Fructose 6-phosphate => D-Mannose 6-phosphate. D-Mannose 6-phosphate <=> D-Fructose 6-phosphate (R00772, EC 5.3.1.8). Catalysed by mannose-6-phosphate isomerase: MPI (114492521).
* D-Mannose 6-phosphate <=> D-Mannose 1-phosphate (R01818, EC 5.4.2.8). Catalysed by phosphomannomutase: PMM2 (114505228), PMM1 (114513206).
* D-Mannose 1-phosphate => GDP-mannose. GTP + D-Mannose 1-phosphate <=> Diphosphate + GDP-mannose (R00885, EC 2.7.7.13). Catalysed by mannose-1-phosphate guanylyltransferase: GMPPA (114495491), GMPPB (114501421).
* Dihydropteroate => Dihydrofolate. ATP + Dihydropteroate + L-Glutamate <=> ADP + Orthophosphate + Dihydrofolate (R02237, EC 6.3.2.17). Catalysed by folylpolyglutamate synthase: FPGS (114500045).
* Dihydrofolate <=> Tetrahydrofolate. Tetrahydrofolate + NAD+ <=> Dihydrofolate + NADH + H+ (R00936, EC 1.5.1.3). Catalysed by dihydrofolate reductase: DHFR (114497989).
* Dihydrofolate <=> Tetrahydrofolate. Tetrahydrofolate + NADP+ <=> Dihydrofolate + NADPH + H+ (R00939, EC 1.5.1.3). Catalysed by dihydrofolate reductase: DHFR.
* 2-Oxo-3-hydroxy-4-phosphobutanoate <=> O-Phospho-4-hydroxy-L-threonine. O-Phospho-4-hydroxy-L-threonine + 2-Oxoglutarate <=> 2-Oxo-3-hydroxy-4-phosphobutanoate + L-Glutamate (R05085, EC 2.6.1.52). Catalysed by phosphoserine aminotransferase: 114505195.
* Pyridoxine phosphate => Pyridoxal phosphate. Pyridoxine phosphate + Oxygen <=> Hydrogen peroxide + Pyridoxal phosphate (R00278, EC 1.4.3.5). Catalysed by pyridoxamine 5'-phosphate oxidase: PNPO (114503836).
* Thiamin monophosphate => Thiamine. Thiamin monophosphate + H2O <=> Thiamine + Orthophosphate (R02135, EC 3.1.3.1). Catalysed by alkaline phosphatase: 114494138, ALPL (114497740).
* Thiamine => Thiamin diphosphate. ATP + Thiamine <=> AMP + Thiamin diphosphate (R00619, EC 2.7.6.2). Catalysed by thiamine pyrophosphokinase: TPK1 (114507409).
* L-Valine <=> 3-Methyl-2-oxobutanoic acid. L-Valine + 2-Oxoglutarate <=> 3-Methyl-2-oxobutanoic acid + L-Glutamate (R01214, EC 2.6.1.42). Catalysed by branched-chain amino acid aminotransferase: BCAT2 (114510975), BCAT1 (114513393).
* 3-Aminopropanal => beta-Alanine. 3-Aminopropanal + NAD+ + H2O <=> beta-Alanine + NADH + H+ (R00904, EC 1.2.1.3). Catalysed by aldehyde dehydrogenase (NAD+): ALDH1B1 (114499240), ALDH2 (114509749), ALDH16A1 (114511224), ALDH3A2 (114515124).
* [Lipoyl-carrier protein E2]-N6-octanoyl-L-lysine => Enzyme N6-(dihydrolipoyl)lysine. [Lipoyl-carrier protein E2]-N6-octanoyl-L-lysine + [Fe-S] cluster scaffold protein carrying a [4Fe-4S]2+ cluster + 2 S-Adenosyl-L-methionine + 2 Reduced [2Fe-2S] ferredoxin + 8 H+ <=> Enzyme N6-(dihydrolipoyl)lysine + [Fe-S] cluster scaffold protein + 2 Hydrogen sulfide + 4 Fe2+ + 2 L-Methionine + 2 5'-Deoxyadenosine + 2 Oxidized [2Fe-2S] ferredoxin (R12423, EC 2.8.1.8). Catalysed by lipoyl synthase: LIAS.
* 7,8-Dihydroneopterin 3'-triphosphate => 7,8-Dihydroneopterin. 7,8-Dihydroneopterin 3'-triphosphate + 3 H2O <=> 7,8-Dihydroneopterin + 3 Orthophosphate (R04620, EC 3.1.3.1). Catalysed by alkaline phosphatase: 114494138, ALPL.
* Phylloquinol => Vitamin K1 epoxide. Gla protein + Vitamin K1 epoxide + H2O <=> Gla protein precursor + Phylloquinol + CO2 + Oxygen (R05144, EC 4.1.1.90). Catalysed by vitamin K-dependent gamma-carboxylase: GGCX (114499213).
* Vitamin K1 epoxide => Phylloquinone. Phylloquinone + Oxidized dithiothreitol + H2O <=> Vitamin K1 epoxide + Dithiothreitol (R03511, EC 1.17.4.4). Catalysed by vitamin-K-epoxide reductase (warfarin-sensitive): VKORC1L1 (114496038), VKORC1 (114506193).
* Phylloquinone => Phylloquinol. Phylloquinone + NADH + H+ <=> Phylloquinol + NAD+ (R03816, EC 1.6.5.2). Catalysed by NAD(P)H dehydrogenase (quinone): NQO1 (114488294).
* Heme => Heme O. Heme + H2O + trans,trans-Farnesyl diphosphate <=> Heme O + Diphosphate (R07411, EC 2.5.1.141). Catalysed by heme o synthase: 114515208.
* Heme O => Heme A. Heme O + H2O + 2 Acceptor <=> Heme A + 2 Reduced acceptor (R07412, EC 1.17.99.9). Catalysed by heme a synthase: COX15 (114497930).
* GTP => 7,8-Dihydroneopterin 3'-triphosphate. GTP + H2O <=> 7,8-Dihydroneopterin 3'-triphosphate + Formate (R00424, EC 3.5.4.16). Catalysed by GTP cyclohydrolase IA: GCH1 (114492754).
* 7,8-Dihydroneopterin 3'-triphosphate => 6-Pyruvoyltetrahydropterin. 7,8-Dihydroneopterin 3'-triphosphate <=> 6-Pyruvoyltetrahydropterin + Triphosphate (R04286, EC 4.2.3.12). Catalysed by 6-pyruvoyltetrahydropterin/6-carboxytetrahydropterin synthase: PTS (114500525).
* 6-Pyruvoyltetrahydropterin => Tetrahydrobiopterin. Tetrahydrobiopterin + 2 NADP+ <=> 6-Pyruvoyltetrahydropterin + 2 NADPH + 2 H+ (R08208, EC 1.1.1.153). Catalysed by sepiapterin reductase: SPR (114499530).
* Menaquinol => 2,3-Epoxymenaquinone. 2,3-Epoxymenaquinone + Gla protein + H2O <=> Menaquinol + Gla protein precursor + CO2 + Oxygen (R09991, EC 4.1.1.90). Catalysed by vitamin K-dependent gamma-carboxylase: GGCX.
* 2,3-Epoxymenaquinone => Menaquinone. 2,3-Epoxymenaquinone + Dithiothreitol <=> Menaquinone + Oxidized dithiothreitol + H2O (R09992, EC 1.17.4.4). Catalysed by vitamin-K-epoxide reductase (warfarin-sensitive): VKORC1L1, VKORC1.
* Menaquinone => Menaquinol. Menaquinone + H+ + NADH <=> Menaquinol + NAD+ (R02964, EC 1.6.5.2). Catalysed by NAD(P)H dehydrogenase (quinone): NQO1.
* NAD+ => NADP+. ATP + NAD+ <=> ADP + NADP+ (R00104, EC 2.7.1.23). Catalysed by NAD+ kinase: NADK (114496830), NADK2 (114499741).
* Dihydrofolate <=> Folate. Dihydrofolate + NAD+ <=> Folate + NADH + H+ (R02235, EC 1.5.1.3). Catalysed by dihydrofolate reductase: DHFR.
* Folate => Tetrahydrofolate. Tetrahydrofolate + 2 NAD+ <=> Folate + 2 NADH + 2 H+ (R00937, EC 1.5.1.3). Catalysed by dihydrofolate reductase: DHFR.
* Tetrahydrofolate <=> THF-L-glutamate. ATP + Tetrahydrofolate + L-Glutamate <=> ADP + Orthophosphate + THF-L-glutamate (R00942, EC 6.3.2.17). Catalysed by folylpolyglutamate synthase: FPGS.
* Folate => Tetrahydrofolate. Tetrahydrofolate + 2 NADP+ <=> Folate + 2 NADPH + 2 H+ (R00940, EC 1.5.1.3). Catalysed by dihydrofolate reductase: DHFR.
* Dihydrofolate <=> Folate. Dihydrofolate + NADP+ <=> Folate + NADPH + H+ (R02236, EC 1.5.1.3). Catalysed by dihydrofolate reductase: DHFR.
* Enzyme N6-(dihydrolipoyl)lysine <=> Enzyme N6-(lipoyl)lysine. Enzyme N6-(dihydrolipoyl)lysine + NAD+ <=> Enzyme N6-(lipoyl)lysine + NADH + H+ (R07618, EC 1.8.1.4). Catalysed by dihydrolipoyl dehydrogenase: DLD (114507640).
* beta-Carotene => Retinal. beta-Carotene + Oxygen <=> 2 Retinal (R00032, EC 1.13.11.63). Catalysed by beta-carotene 15,15'-dioxygenase: BCO1 (114488398).
* Pyridoxal <=> Pyridoxal phosphate. Pyridoxal phosphate + H2O <=> Pyridoxal + Orthophosphate (R00173, EC 3.1.3.74). Catalysed by pyridoxal phosphatase: PDXP (114513310); pyridoxal phosphate phosphatase PHOSPHO2: PHOSPHO2 (114495420).
* Pyridoxal <=> Pyridoxal phosphate. ATP + Pyridoxal <=> ADP + Pyridoxal phosphate (R00174, EC 2.7.1.35). Catalysed by pyridoxine kinase: PDXK (114490648).
* L-Methionine => S-Adenosyl-L-methionine. Orthophosphate + Diphosphate + S-Adenosyl-L-methionine <=> ATP + L-Methionine + H2O (R00177, EC 2.5.1.6). Catalysed by S-adenosylmethionine synthetase: MAT1A (114497221), MAT2A (114499214), MAT2B (114510046).
* Nicotinate => Nicotinate D-ribonucleotide. Nicotinate D-ribonucleotide + Diphosphate + ADP + Orthophosphate <=> Nicotinate + 5-Phospho-alpha-D-ribose 1-diphosphate + ATP + H2O + H+ (R01724, EC 6.3.4.21). Catalysed by nicotinate phosphoribosyltransferase: NAPRT (114514544).
* Cob(I)alamin => Cobamide coenzyme. ATP + Cob(I)alamin <=> Triphosphate + Cobamide coenzyme (R01492, EC 2.5.1.17). Catalysed by cob(I)alamin adenosyltransferase: MMAB.
* Pyridoxine <=> Pyridoxine phosphate. ATP + Pyridoxine <=> ADP + Pyridoxine phosphate (R01909, EC 2.7.1.35). Catalysed by pyridoxine kinase: PDXK.
* Pyridoxine <=> Pyridoxine phosphate. Pyridoxine + Orthophosphate <=> Pyridoxine phosphate + H2O (R01911, EC 3.1.3.74). Catalysed by pyridoxal phosphatase: PDXP; pyridoxal phosphate phosphatase PHOSPHO2: PHOSPHO2.
* Retinol <=> Retinal. Retinol + NAD+ <=> Retinal + NADH + H+ (R02124, EC 1.1.1.105). Catalysed by all-trans-retinol dehydrogenase (NAD+): SDR16C5 (114514795).
* 3-(4-Hydroxyphenyl)pyruvate => Homogentisate. 3-(4-Hydroxyphenyl)pyruvate + Oxygen <=> Homogentisate + CO2 (R02521, EC 1.13.11.27). Catalysed by 4-hydroxyphenylpyruvate dioxygenase: HPD (114509354).
* L-Cysteine => [Enzyme]-S-sulfanylcysteine. [Enzyme]-cysteine + L-Cysteine <=> [Enzyme]-S-sulfanylcysteine + L-Alanine (R07460, EC 2.8.1.7). Catalysed by cysteine desulfurase: NFS1 (114506445).
* Retinol <=> Retinal. Retinol + NADP+ <=> Retinal + NADPH + H+ (R08379, EC 1.1.1.300). Catalysed by short-chain dehydrogenase/reductase 3: DHRS3 (114496658); retinol dehydrogenase 11: RDH11 (114493102); retinol dehydrogenase 12: RDH12 (114492819); retinol dehydrogenase 13: RDH13 (114511154).
* 7,8-Dihydrobiopterin => Tetrahydrobiopterin. Tetrahydrobiopterin + NADP+ <=> 7,8-Dihydrobiopterin + NADPH + H+ (R11765, EC 1.5.1.3). Catalysed by dihydrofolate reductase: DHFR.
* THF-polyglutamate <=> THF-polyglutamate. ATP + THF-polyglutamate(n) + L-Glutamate <=> ADP + Orthophosphate + THF-polyglutamate(n+1) (R04241, EC 6.3.2.17). Catalysed by folylpolyglutamate synthase: FPGS.
* THF-polyglutamate => Tetrahydrofolate. THF-polyglutamate + (n-1) H2O <=> Tetrahydrofolate + (n-1) L-Glutamate (R04242, EC 3.4.19.9). Catalysed by gamma-glutamyl hydrolase: GGH (114514678).

Modules complete in this genome:
* Ubiquinone biosynthesis, eukaryotes, 4-hydroxybenzoate + polyprenyl-PP => ubiquinone (M00128)
* Adenine ribonucleotide biosynthesis, IMP => ADP,ATP (M00049)
* Pyrimidine ribonucleotide biosynthesis, UMP => UDP/UTP,CDP/CTP (M00052)
* C1-unit interconversion, eukaryotes (M00141)
* Glutathione biosynthesis, glutamate => glutathione (M00118)
* Coenzyme A biosynthesis, pantothenate => CoA (M00120)
* Heme biosynthesis, animals and fungi, glycine => heme (M00868)
* Tetrahydrobiopterin biosynthesis, GTP => BH4 (M00842)
* Lipoic acid biosynthesis, eukaryotes, octanoyl-ACP => dihydrolipoyl-H (M00882)
* Molybdenum cofactor biosynthesis, GTP => molybdenum cofactor (M00880)
* NAD biosynthesis, tryptophan => quinolinate => NAD (M00912)
